One subsystem of creinhardtii_no_underscores (svooss/iSO1949_N_oceanica-GEM), a genome-scale metabolic model of Chlamydomonas reinhardtii: 33 reactions and 22 genes.

reaction | equation | compartment | EC | gene rule | PMID
methylglutaconyl-coa hydratase | Hydroxymethylglutaryl-CoA <=> 3-Methylglutaconyl-CoA + H2O | mitochondria | - | Cre02.g091850.t1.2 | -
hydroxymethylglutaryl-coa lyase | Hydroxymethylglutaryl-CoA => Acetyl-CoA + Acetoacetate + H+ | mitochondria | 4.1.3.4 | Cre12.g485550.t1.2 | -
hydroxymethylglutaryl-coa synthase | Acetyl-CoA + H2O + Acetoacetyl-CoA => Hydroxymethylglutaryl-CoA + CoA | cytosol | 2.3.3.10 | Cre16.g678850.t1.1 | -
2-oxoisovalerate dehydrogenase (acylating; 3-methyl-2-oxopentanoate), mitochondrial | (S)-3-Methyl-2-oxopentanoate + CoA + NAD+ => (S)-2-Methylbutanoyl-CoA + CO2 + NADH | mitochondria | 1.2.1, 1.2.1.25 | Cre06.g311050.t1.2 or Cre12.g539900.t1.1 or Cre04.g228350.t1.1 | -
2-methylacyl-coa dehydrogenase, trans-2-Methylbut-2-enoyl-CoA forming | (S)-2-Methylbutanoyl-CoA + FAD => trans-2-Methylbut-2-enoyl-CoA + FADH2 | mitochondria | - | Cre06.g296400.t1.2 | -
enoyl-coa hydratase, 3-Hydroxy-2-methylbutyryl-CoA forming | trans-2-Methylbut-2-enoyl-CoA + H2O => (S)-3-Hydroxy-2-methylbutyryl-CoA | mitochondria | - | Cre10.g463150.t1.1 | -
(2S,3S)-3-hydroxy-2-methylbutanoyl-CoA:NAD+ oxidoreductase | (S)-3-Hydroxy-2-methylbutyryl-CoA + NAD+ <=> 2-Methyl-3-acetoacetyl-CoA + NADH + H+ | mitochondria | - | Cre16.g695050.t1.2 or Cre06.g308100.t1.2 | -
Acetyl-CoA C-acyltransferase | CoA + 2-Methyl-3-acetoacetyl-CoA => Propanoyl-CoA + Acetyl-CoA | mitochondria | - | Cre17.g723650.t1.2 | -
dihydrolipoamide dehydrogenase (E3), mitochondrial | Dihydrolipoamide + NAD+ <=> H+ + Lipoamide + NADH | mitochondria | - | Cre18.g749847.t1.1 or Cre18.g749847.t2.1 | -
3-methyl-2-oxobutanoate dehydrogenase, 2-Methyl-1-hydroxybutyl-ThPP transforming | 2-Methyl-1-hydroxybutyl-ThPP + Lipoamide => S-(2-Methylbutanoyl)-dihydrolipoamide + Thiamine diphosphate | mitochondria | - | Cre12.g539900.t1.1 and Cre06.g311050.t1.2 | -
dihydrolipoyllysine-residue (2-methylpropanoyl)transferase, 2-Methylbutanoyl-CoA forming | CoA + S-(2-Methylbutanoyl)-dihydrolipoamide => (S)-2-Methylbutanoyl-CoA + Dihydrolipoamide | mitochondria | - | Cre04.g228350.t1.1 | -
3-methyl-2-oxobutanoate dehydrogenase | 3-Methyl-2-oxobutanoate + Thiamine diphosphate + H+ => 2-Methyl-1-hydroxypropyl-ThPP + CO2 | mitochondria | 1.2.4.4 | Cre12.g539900.t1.1 and Cre06.g311050.t1.2 | -
3-methyl-2-oxobutanoate dehydrogenase, 2-Methyl-1-hydroxypropyl-ThPP transforming | 2-Methyl-1-hydroxypropyl-ThPP + Lipoamide => S-(2-Methylpropanoyl)-dihydrolipoamide + Thiamine diphosphate | mitochondria | - | Cre12.g539900.t1.1 and Cre06.g311050.t1.2 | -
dihydrolipoyllysine-residue (2-methylpropanoyl)transferase, Isobutyryl-CoA forming | CoA + S-(2-Methylpropanoyl)-dihydrolipoamide => Isobutyryl-CoA + Dihydrolipoamide | mitochondria | - | Cre04.g228350.t1.1 | -
2-methylacyl-coa dehydrogenase, 2-Methylprop-2-enoyl-CoA forming | Isobutyryl-CoA + FAD => 2-Methylprop-2-enoyl-CoA + FADH2 | mitochondria | - | Cre06.g296400.t1.2 | -
enoyl-coa hydratase, 3-Hydroxyisobutyryl-CoA forming | 2-Methylprop-2-enoyl-CoA + H2O => (S)-3-Hydroxyisobutyryl-CoA | mitochondria | - | Cre10.g463150.t1.1 | -
3-hydroxyisobutyryl-coa hydrolase, mitochondrial | (S)-3-Hydroxyisobutyryl-CoA + H2O => CoA + (S)-3-Hydroxyisobutyrate + H+ | mitochondria | 3.1.2.4 | Cre06.g278215.t1.1 | -
3-Hydroxy-2-methylpropanoate:NAD+ oxidoreductase | (S)-3-Hydroxyisobutyrate + NAD+ <=> (S)-Methylmalonate semialdehyde + NADH + H+ | mitochondria | 1.1.1.31, 1.1.1.35 | Cre16.g684550.t1.1 or Cre16.g695050.t1.2 or Cre06.g308100.t1.2 or Cre14.g630859.t1.1 | -
aldehyde dehydrogenase (NAD+) | (S)-Methylmalonate semialdehyde + NAD+ + H2O => Methylmalonate + NADH + 2 H+ | mitochondria | 1.2.1.3 | Cre12.g500150.t1.1 | -
methylmalonate-semialdehyde dehydrogenase (acylating) | (S)-Methylmalonate semialdehyde + CoA + NAD+ => Propanoyl-CoA + CO2 + NADH | mitochondria | 1.2.1.27 | Cre16.g675650.t1.2 | -
3-methyl-2-oxobutanoate dehydrogenase, 3-Methyl-2-oxopentanoate transforming | (S)-3-Methyl-2-oxopentanoate + Thiamine diphosphate + H+ => 2-Methyl-1-hydroxybutyl-ThPP + CO2 | mitochondria | - | Cre12.g539900.t1.1 and Cre06.g311050.t1.2 | -
3-methyl-2-oxobutanoate dehydrogenase, 4-Methyl-2-oxopentanoate transforming | 4-Methyl-2-oxopentanoate + Thiamine diphosphate + H+ => 3-Methyl-1-hydroxybutyl-ThPP + CO2 | mitochondria | - | Cre12.g539900.t1.1 and Cre06.g311050.t1.2 | -
3-methyl-2-oxobutanoate dehydrogenase, 3-Methyl-1-hydroxybutyl-ThPP transforming | 3-Methyl-1-hydroxybutyl-ThPP + Lipoamide => S-(3-Methylbutanoyl)-dihydrolipoamide + Thiamine diphosphate | mitochondria | - | Cre12.g539900.t1.1 and Cre06.g311050.t1.2 | -
dihydrolipoyllysine-residue (2-methylpropanoyl)transferase, Isovaleryl-CoA forming | CoA + S-(3-Methylbutanoyl)-dihydrolipoamide => Isovaleryl-CoA + Dihydrolipoamide | mitochondria | - | Cre04.g228350.t1.1 | -
isovaleryl-coa dehydrogenase | Isovaleryl-CoA + FAD => 3-Methylbut-2-enoyl-CoA + FADH2 | mitochondria | - | Cre06.g296400.t1.2 | -
enoyl-coa hydratase, 3-Hydroxyisovaleryl-CoA forming | 3-Methylbut-2-enoyl-CoA + H2O <=> 3-Hydroxyisovaleryl-CoA | mitochondria | - | Cre10.g463150.t1.1 | -
methylcrotonoyl-coa carboxylase | ATP + 3-Methylbut-2-enoyl-CoA + Bicarbonate => ADP + Phosphate + 3-Methylglutaconyl-CoA | mitochondria | 6.4.1.4 | Cre06.g278098.t1.1 and Cre03.g181200.t1.2 | -
branched-chain-amino-acid transaminase | (S)-3-Methyl-2-oxopentanoate + L-Glutamate <=> L-Isoleucine + 2-Oxoglutarate | cytosol | - | Cre10.g458050.t1.2 | -
branched-chain-amino-acid transaminase, glutamate forming | L-Leucine + 2-Oxoglutarate <=> 4-Methyl-2-oxopentanoate + L-Glutamate | cytosol | - | Cre10.g458050.t1.2 | -
branched-chain-amino-acid transaminase, valine forming | L-Valine + 2-Oxoglutarate => 3-Methyl-2-oxobutanoate + L-Glutamate | cytosol | - | Cre10.g458050.t1.2 | -
branched-chain-amino-acid transaminase, glutamate forming, chloroplast | L-Leucine + 2-Oxoglutarate <=> 4-Methyl-2-oxopentanoate + L-Glutamate | chloroplast | - | Cre10.g458050.t1.2 or Cre02.g081400.t1.2 | -
branched-chain-amino-acid transaminase, chloroplast | (S)-3-Methyl-2-oxopentanoate + L-Glutamate <=> L-Isoleucine + 2-Oxoglutarate | chloroplast | 2.6.1.42 | Cre10.g458050.t1.2 or Cre02.g081400.t1.2 | -
branched-chain-amino-acid transaminase, valine forming, chloroplast | L-Valine + 2-Oxoglutarate => 3-Methyl-2-oxobutanoate + L-Glutamate | chloroplast | - | Cre10.g458050.t1.2 or Cre02.g081400.t1.2 | -

Subsystem: Valine, leucine and isoleucine degradation